# Pinene, camphor and geraniol degradation - Klebsiella michiganensis HKOPL1
KEGG pathway koy00907
Organism: Klebsiella michiganensis HKOPL1 (Prokaryotes > Bacteria > Enterobacteria > Klebsiella)
Derived from the reference map by orthology, which does not show that the pathway is active here.
Class: Metabolism > Metabolism of terpenoids and polyketides

Reactions:
  Geraniol => Geranial. Geraniol + NADP+ <=> Geranial + NADPH + H+ (R03581, EC 1.1.1.183). Catalysed by alcohol/geraniol dehydrogenase (NADP+): J415_00315.
  7-Methyl-3-oxo-6-octenoyl-CoA => 5-Methylhex-4-enoyl-CoA. 7-Methyl-3-oxo-6-octenoyl-CoA + CoA <=> 5-Methylhex-4-enoyl-CoA + Acetyl-CoA (R08091, EC 2.3.1.16). Catalysed by acetyl-CoA acyltransferase: fadA (J415_01915), fadI (J415_10965).
  (2E)-5-Methylhexa-2,4-dienoyl-CoA => 3-Hydroxy-5-methylhex-4-enoyl-CoA. (2E)-5-Methylhexa-2,4-dienoyl-CoA + H2O <=> 3-Hydroxy-5-methylhex-4-enoyl-CoA (R08093, EC 4.2.1.17). Catalysed by enoyl-CoA hydratase: J415_18185; 3-hydroxyacyl-CoA dehydrogenase / enoyl-CoA hydratase / 3-hydroxybutyryl-CoA epimerase: fadJ (J415_10970); 3-hydroxyacyl-CoA dehydrogenase / enoyl-CoA hydratase / 3-hydroxybutyryl-CoA epimerase / enoyl-CoA isomerase: fadB (J415_01910).
  3-Hydroxy-5-methylhex-4-enoyl-CoA => 5-Methyl-3-oxo-4-hexenoyl-CoA. 3-Hydroxy-5-methylhex-4-enoyl-CoA + NAD+ <=> 5-Methyl-3-oxo-4-hexenoyl-CoA + NADH + H+ (R08094, EC 1.1.1.35). Catalysed by 3-hydroxyacyl-CoA dehydrogenase / enoyl-CoA hydratase / 3-hydroxybutyryl-CoA epimerase: fadJ; 3-hydroxyacyl-CoA dehydrogenase / enoyl-CoA hydratase / 3-hydroxybutyryl-CoA epimerase / enoyl-CoA isomerase: fadB.
  5-Methyl-3-oxo-4-hexenoyl-CoA => 3-Methylcrotonyl-CoA. 5-Methyl-3-oxo-4-hexenoyl-CoA + CoA <=> 3-Methylcrotonyl-CoA + Acetyl-CoA (R08095, EC 2.3.1.16). Catalysed by acetyl-CoA acyltransferase: fadA, fadI.
  cis-2-Methyl-5-isopropylhexa-2,5-dienoyl-CoA => 3-Hydroxy-2,6-dimethyl-5-methylene-heptanoyl-CoA. cis-2-Methyl-5-isopropylhexa-2,5-dienoyl-CoA + H2O <=> 3-Hydroxy-2,6-dimethyl-5-methylene-heptanoyl-CoA (R06411, EC 4.2.1.17). Catalysed by enoyl-CoA hydratase: J415_18185; 3-hydroxyacyl-CoA dehydrogenase / enoyl-CoA hydratase / 3-hydroxybutyryl-CoA epimerase: fadJ; 3-hydroxyacyl-CoA dehydrogenase / enoyl-CoA hydratase / 3-hydroxybutyryl-CoA epimerase / enoyl-CoA isomerase: fadB.
  trans-2-Methyl-5-isopropylhexa-2,5-dienoyl-CoA => 3-Hydroxy-2,6-dimethyl-5-methylene-heptanoyl-CoA. trans-2-Methyl-5-isopropylhexa-2,5-dienoyl-CoA + H2O <=> 3-Hydroxy-2,6-dimethyl-5-methylene-heptanoyl-CoA (R06412, EC 4.2.1.17). Catalysed by enoyl-CoA hydratase: J415_18185; 3-hydroxyacyl-CoA dehydrogenase / enoyl-CoA hydratase / 3-hydroxybutyryl-CoA epimerase: fadJ; 3-hydroxyacyl-CoA dehydrogenase / enoyl-CoA hydratase / 3-hydroxybutyryl-CoA epimerase / enoyl-CoA isomerase: fadB.
  Nerol => cis-Citral. Nerol + NADP+ <=> cis-Citral + NADPH + H+ (R08083, EC 1.1.1.183). Catalysed by alcohol/geraniol dehydrogenase (NADP+): J415_00315.
